Cardiolipin Biosynthesis CL(8:0/10:0/13:0/20:0) (SMP0667107)

Organism: Rattus norvegicus
Category: Metabolite Pathway / Metabolic
Propagated by homology from SMP0226221

Description
Cardiolipin (CL) is an important component of the inner mitochondrial membrane where it constitutes about 20% of the total lipid composition. It is essential for the optimal function of numerous enzymes that are involved in mitochondrial energy metabolism (Wikipedia). Cardiolipin biosynthesis occurs mainly in the mitochondria, but there also exists an alternative synthesis route for CDP-diacylglycerol that takes place in the endoplasmic reticulum. This second route may supplement this pathway. All membrane-localized enzymes are coloured dark green in the image. First, dihydroxyacetone phosphate (or glycerone phosphate) from glycolysis is used by the cytosolic enzyme glycerol-3-phosphate dehydrogenase [NAD(+)] to synthesize sn-glycerol 3-phosphate. Second, the mitochondrial outer membrane enzyme glycerol-3-phosphate acyltransferase esterifies an acyl-group to the sn-1 position of sn-glycerol 3-phosphate to form 1-acyl-sn-glycerol 3-phosphate (lysophosphatidic acid or LPA). Third, the enzyme 1-acyl-sn-glycerol-3-phosphate acyltransferase converts LPA into phosphatidic acid (PA or 1,2-diacyl-sn-glycerol 3-phosphate) by esterifying an acyl-group to the sn-2 position of the glycerol backbone. PA is then transferred to the inner mitochondrial membrane to continue cardiolipin synthesis. Fourth, magnesium-dependent phosphatidate cytidylyltransferase catalyzes the conversion of PA into CDP-diacylglycerol. Fifth, CDP-diacylglycerol--glycerol-3-phosphate 3-phosphatidyltransferase synthesizes phosphatidylglycerophosphate (PGP). Sixth, phosphatidylglycerophosphatase and protein-tyrosine phosphatase dephosphorylates PGP to form phosphatidylglycerol (PG). Last, cardiolipin synthase catalyzes the synthesis of cardiolipin by transferring a phosphatidyl group from a second CDP-diacylglycerol to PG. It requires a divalent metal cation cofactor.

References
PMID 15057822, PMID 22673903, PMID 15489334, PMID 15632090